D-Amino acid metabolism - Bordetella parapertussis Bpp5
KEGG pathway bpar00470
Organism: Bordetella parapertussis Bpp5 (Prokaryotes > Bacteria > Betaproteobacteria > Bordetella)
Projected from a reference pathway through KEGG orthologs, so not all of it need apply to this organism.
Only part of this genome's gene assignments is listed here.
Class: Metabolism > Metabolism of other amino acids

Reactions:
2,5-Dioxopentanoate => 2-Oxoglutarate. 2,5-Dioxopentanoate + NADP+ + H2O <=> 2-Oxoglutarate + NADPH + H+ (R00264, EC 1.2.1.26). Catalysed by 2,5-dioxopentanoate dehydrogenase: BN117_1238.
D-Ornithine <=> 5-Amino-2-oxopentanoic acid. D-Ornithine + 2-Oxo acid <=> 5-Amino-2-oxopentanoic acid + D-Amino acid (R02459, EC 2.6.1.21). Catalysed by D-alanine transaminase: BN117_0166, BN117_0327.
D-Arginine <=> 5-Guanidino-2-oxopentanoate. D-Arginine + 2-Oxo acid <=> 5-Guanidino-2-oxopentanoate + D-Amino acid (R02924, EC 2.6.1.21). Catalysed by D-alanine transaminase: BN117_0166, BN117_0327.
L-Alanine <=> D-Alanine (R00401, EC 5.1.1.1). Catalysed by alanine racemase: alr (BN117_1406), dadX (BN117_3024).
D-Alanine <=> Pyruvate. D-Alanine + 2-Oxoglutarate <=> Pyruvate + D-Glutamate (R01148, EC 2.6.1.21). Catalysed by D-alanine transaminase: BN117_0166, BN117_0327.
D-Alanine => D-Alanyl-D-alanine. ATP + 2 D-Alanine <=> ADP + Orthophosphate + D-Alanyl-D-alanine (R01150, EC 6.3.2.4). Catalysed by D-alanine-D-alanine ligase: ddlB (BN117_0934).
D-Alanine <=> Pyruvate. D-Amino acid + Pyruvate <=> 2-Oxo acid + D-Alanine (R01344, EC 2.6.1.21). Catalysed by D-alanine transaminase: BN117_0166, BN117_0327.
D-Alanine => O-D-Alanyl-poly(ribitol phosphate). ATP + D-Alanine + Poly(ribitol phosphate) <=> AMP + Diphosphate + O-D-Alanyl-poly(ribitol phosphate) (R02718, EC 6.1.1.13). Catalysed by D-alanine--poly(phosphoribitol) ligase subunit 1: dltA (BN117_3981); D-alanine--poly(phosphoribitol) ligase subunit 2: BN117_3985.
L-Aspartate <=> D-Aspartate (R00491, EC 5.1.1.13). Catalysed by aspartate racemase: BN117_4151.
D-Glutamate => UDP-N-acetylmuramoyl-L-alanyl-D-glutamate. ATP + UDP-N-acetylmuramoyl-L-alanine + D-Glutamate <=> ADP + Orthophosphate + UDP-N-acetylmuramoyl-L-alanyl-D-glutamate (R02783, EC 6.3.2.9). Catalysed by UDP-N-acetylmuramoylalanine--D-glutamate ligase: murD (BN117_0930).
D-Phenylalanine <=> Phenylpyruvate. D-Phenylalanine + 2-Oxoglutarate <=> Phenylpyruvate + D-Glutamate (R01582, EC 2.6.1.21). Catalysed by D-alanine transaminase: BN117_0166, BN117_0327.
D-Threonine <=> Acetaldehyde + Glycine. D-Threonine <=> Glycine + Acetaldehyde (R08195, EC 4.1.2.42). Catalysed by D-threonine aldolase: BN117_4500.
LL-2,6-Diaminoheptanedioate <=> meso-2,6-Diaminoheptanedioate (R02735, EC 5.1.1.7). Catalysed by diaminopimelate epimerase: dapF (BN117_0188).
meso-2,6-Diaminoheptanedioate => L-Lysine. meso-2,6-Diaminoheptanedioate <=> L-Lysine + CO2 (R00451, EC 4.1.1.20). Catalysed by diaminopimelate decarboxylase: lysA (BN117_0068).
D-Lysine => 6-Amino-2-oxohexanoate. D-Lysine + 2-Oxo acid <=> 6-Amino-2-oxohexanoate + D-Amino acid (R02851, EC 2.6.1.21). Catalysed by D-alanine transaminase: BN117_0166, BN117_0327.
